Flavone and flavonol biosynthesis in Gardnerella vaginalis
Subsystem of 2702.445 (emmamglass/bacterialvaginosis_interactions), a genome-scale metabolic model of Gardnerella vaginalis. It holds 3 reactions.
The model file names no subsystems; reactions are grouped by the subsystem or pathway that their identifiers have in BiGG, VMH, KEGG or MetaCyc, so a group may be only a fragment of its pathway.

reaction | equation | compartment | EC | gene rule | PMID
rxn01558_c: 3'-Phosphoadenylylsulfate:quercetin 3-sulfotransferase | 3-phosphoadenylylsulfate + Quercetin -> Quercetin 3-sulfate + Adenosine 3-5-bisphosphate + H+ | cytosol | 2.8.2.25 | - | -
rxn01907_c: 3'-Phosphoadenylylsulfate:quercetin-3-sulfate 3'-sulfotransferase | 3-phosphoadenylylsulfate + Quercetin 3-sulfate -> Quercetin 3,3'-bissulfate + Adenosine 3-5-bisphosphate + H+ | cytosol | 2.8.2.26 | - | -
rxn32554_c: Quercetin-3,3'-Bissulfate 7-Sulfotransferase | Quercetin 3,3'-bissulfate + 3-phosphoadenylylsulfate -> Adenosine 3-5-bisphosphate + H+ + Quercetin 3,3',7-trissulfate | cytosol | 2.8.2.28 | - | -